AUG25_reduced_model_CF_ZeLa_P6_Bio17 (LewisLabUCSD/iCHO3K): VALINE, LEUCINE, AND ISOLEUCINE METABOLISM
Organism: an organism or community that the file does not name
27 reactions and 39 genes.

1. isoleucine transaminase, EC 2.6.1.42
   2-oxoglutarate + l-isoleucine <-> l-glutamate(1-) + (s)-3-methyl-2-oxopentanoate  (cytosol)
   Genes: Bcat1

2. leucine transaminase, EC 2.6.1.42, 2.6.1.6, 2.6.1.67
   2-oxoglutarate + l-leucine <-> l-glutamate(1-) + 4-methyl-2-oxopentanoate  (cytosol)
   Genes: Bcat1

3. valine transaminase, EC 2.6.1.42, 2.6.1.6
   2-oxoglutarate + l-valine <-> l-glutamate(1-) + 3-methyl-2-oxobutanoate  (cytosol)
   Genes: Bcat1

4. 2-oxoisovalerate dehydrogenase (acylating; 4-methyl-2-oxopentaoate), mitochondrial, EC 1.2.1, 1.2.1.25
   CoA + NAD+ + 4-methyl-2-oxopentanoate -> NADH + co2 + isovaleryl-coa  (mitochondrion)
   Genes: (LOC100759869 and Bckdhb and Bckdha and Dld) or (Bckdha and Bckdhb and LOC100759869 and LOC100774281)

5. acyl-CoA dehydrogenase (isovaleryl-CoA), mitochondrial, EC 1.3.8.4, 1.3.8.7, 1.3.99.10
   FAD + isovaleryl-coa -> FADH2 + 3-methylbut-2-enoyl-coa  (mitochondrion)
   Genes: Ivd

6. methylcrotonoyl-CoA carboxylase, mitochondrial, EC 6.4.1.4
   atp c10h12n5o13p3 + bicarbonate + 3-methylbut-2-enoyl-coa -> H+ + adp c10h12n5o10p2 + phosphate + 3-methylglutaconyl-coa  (mitochondrion)
   Genes: Mccc1 and Mccc2

7. methylglutaconyl-CoA hydratase (reversible), mitochondrial, EC 4.2.1.18
   h2o + 3-methylglutaconyl-coa <-> hydroxymethylglutaryl coa c27h39n7o20p3s  (mitochondrion)
   Genes: Auh

8. 3-Methylbutanoyl Coenzyme A: (Acceptor) 2, 3-Oxidoreductase Valine, Leucine And Isoleucine Degradation
   ubiquinone-10 + isovaleryl-coa <-> ubiquinol-10 + 3-methylbut-2-enoyl-coa  (mitochondrion)
   Genes: Acadm or Ivd

9. 2-oxoisovalerate dehydrogenase (acylating; 3-methyl-2-oxobutanoate), mitochondrial, EC 1.2.1.25
   CoA + NAD+ + 3-methyl-2-oxobutanoate -> NADH + co2 + isobutyryl-coa  (mitochondrion)
   Genes: (LOC100759869 and Bckdhb and Bckdha and Dld) or (Bckdha and Bckdhb and LOC100759869 and LOC100774281)

10. 2-Methylpropanoyl Coenzyme A:Oxygen 2, 3-Oxidoreductase Valine, Leucine And Isoleucine Degradation
   ubiquinone-10 + isobutyryl-coa -> ubiquinol-10 + 2-methylprop-2-enoyl-coa  (mitochondrion)
   Genes: Acads

11. 3-hydroxyacyl-CoA dehydratase (3-hydroxyisobutyryl-CoA) (mitochondria), EC 4.2.1.17
   h2o + 2-methylprop-2-enoyl-coa <-> (s)-3-hydroxyisobutyryl-coa  (mitochondrion)
   Genes: Echs1 or (Hadha and Hadhb) or Ehhadh

12. 3-hydroxyisobutyryl-CoA hydrolase, mitochondrial, EC 3.1.2.4
   h2o + (s)-3-hydroxyisobutyryl-coa -> CoA + H+ + 3-hydroxy-2-methylpropanoate  (mitochondrion)
   Genes: Hibch

13. 3-hydroxyisobutyrate dehydrogenase, mitochondrial, EC 1.1.1.31
   NAD+ + 3-hydroxy-2-methylpropanoate <-> H+ + NADH + 2-methyl-3-oxopropanoate  (mitochondrion)
   Genes: Hibadh

14. malonate-semialdehyde dehydrogenase (acetylating), mitochondrial, EC 1.2.1.18
   CoA + NAD+ + 2-methyl-3-oxopropanoate -> H+ + NADH + (r)-methylmalonyl-coa(5-)  (mitochondrion)
   Genes: Aldh6a1

15. methylmalonyl-CoA epimerase/racemase, EC 5.1.99.1
   (r)-methylmalonyl-coa(5-) <-> (s)-methylmalonyl-coa(5-)  (mitochondrion)
   Genes: Mcee

16. Methylmalonyl-CoA decarboxylase, mitochondrial, EC 4.1.1.41, 4.1.1.9
   H+ + (s)-methylmalonyl-coa(5-) -> co2 + propanoyl-coa  (mitochondrion)
   Genes: Mlycd

17. acetyl-CoA C-acetyltransferase, mitochondrial, EC 2.3.1.16, 2.3.1.9
   CoA + 2-methyl-3-acetoacetyl-coa <-> acetyl-coa + propanoyl-coa  (mitochondrion)
   Genes: Acat1

18. Propionyl-CoA carboxylase, mitochondrial, EC 6.4.1.3
   atp c10h12n5o13p3 + bicarbonate + propanoyl-coa -> H+ + adp c10h12n5o10p2 + phosphate + (s)-methylmalonyl-coa(5-)  (mitochondrion)
   Genes: Pccb and Pcca

19. (S)-Methylmalonyl-CoA hydrolase, EC 3.1.2.17
   h2o + (s)-methylmalonyl-coa(5-) -> CoA + H+ + methylmalonate  (mitochondrion)
   Genes: Acsf3 or Acsf2

20. (S)-Methylmalonate semialdehyde:NAD+ oxidoreductase, mitochondrial, EC 1.2.1.3
   h2o + NAD+ + 2-methyl-3-oxopropanoate <-> 2 H+ + NADH + methylmalonate  (mitochondrion)
   Genes: Aldh7a1 or Aldh2 or LOC100757658 or Aldh9a1 or Aldh1b1

21. methylmalonyl-CoA mutase, EC 5.4.99.2
   (r)-methylmalonyl-coa(5-) <-> succinyl-coa  (mitochondrion)
   Genes: Mmut

22. 3-oxoacid CoA-transferase, EC 2.8.3.5
   succinyl-coa + acetoacetate <-> succinate + acetoacetyl-coa  (mitochondrion)
   Genes: Oxct1 or LOC100771204 or LOC100772647 or LOC113833845

23. (S)-3-Hydroxyisobutyryl Coenzyme A Hydro-Lyase Valine, Leucine And Isoleucine Degradation
   h2o + 2-methylprop-2-enoyl-coa -> 3-hydroxyisobutyryl coenzyme a  (mitochondrion)
   Genes: Hadha and Ehhadh and Echs1

24. 2-oxoisovalerate dehydrogenase (acylating; 3-methyl-2-oxopentanoate), mitochondrial, EC 1.2.1, 1.2.1.25
   CoA + NAD+ + (s)-3-methyl-2-oxopentanoate -> NADH + co2 + 2-methylbutanoyl-coa  (mitochondrion)
   Genes: (LOC100759869 and Bckdhb and Bckdha and Dld) or (Bckdha and Bckdhb and LOC100759869 and LOC100774281)

25. acyl-CoA dehydrogenase (2-methylbutanoyl-CoA), mitochondrial, EC 1.3.99.3
   FAD + 2-methylbutanoyl-coa -> FADH2 + trans-2-methylbut-2-enoyl-coa  (mitochondrion)
   Genes: Acadsb

26. 2-Methylprop-2-enoyl-CoA (2-Methylbut-2-enoyl-CoA), mitochondrial, EC 4.2.1.17
   h2o + trans-2-methylbut-2-enoyl-coa <-> (s)-3-hydroxy-2-methylbutyryl-coa  (mitochondrion)
   Genes: Echs1 or (Hadha and Hadhb) or Ehhadh

27. 3-hydroxyacyl-CoA dehydrogenase (2-Methylacetoacetyl-CoA), mitochondrial, EC 1.1.1.178, 1.1.1.35
   NAD+ + (s)-3-hydroxy-2-methylbutyryl-coa <-> H+ + NADH + 2-methyl-3-acetoacetyl-coa  (mitochondrion)
   Genes: Hsd17b10 or Ehhadh or Hadh

Genes: Hibch, Acat1, Acadsb, Ivd, Echs1, Hadha, Hadhb, Ehhadh, Hsd17b10, Hadh, Hibadh, Bcat1, Mccc1, Mccc2, Auh, Mlycd, Mcee, Mmut, Aldh6a1, Oxct1, LOC100771204, LOC100772647, LOC113833845, LOC100759869, Bckdhb, Bckdha, Dld, LOC100774281, Pccb, Pcca, Acads, Acsf3, Acsf2, Aldh7a1, Aldh2, LOC100757658, Aldh9a1, Aldh1b1, Acadm